Purine metabolism in Alistipes sp. CHKCI003 (metagenomic species pangenome msp_0543c)
Subsystem of Gut microbiome atlas model msp_0543c, a genome-scale metabolic model of Alistipes sp. CHKCI003 (metagenomic species pangenome msp_0543c). It holds 58 reactions.
The model file names no subsystems; reactions are grouped by the subsystem or pathway that their identifiers have in BiGG, VMH, KEGG or MetaCyc, so a group may be only a fragment of its pathway.

1. ATP phosphohydrolase (protein-secreting) (rxn00062), EC 3.6.1.3, 3.6.1.5, 3.6.1.8, 3.6.1.15, 3.6.3.1, 3.6.3.2, 3.6.3.3, 3.6.3.4, 3.6.3.5, 3.6.3.6, 3.6.3.7, 3.6.3.8, 3.6.3.9, 3.6.3.10, 3.6.3.11, 3.6.3.12, 3.6.3.14, 3.6.3.15, 3.6.3.16, 3.6.3.17, 3.6.3.18, 3.6.3.19, 3.6.3.20, 3.6.3.21, 3.6.3.22, 3.6.3.23, 3.6.3.24, 3.6.3.25, 3.6.3.26, 3.6.3.27, 3.6.3.28, 3.6.3.29, 3.6.3.30, 3.6.3.31, 3.6.3.32, 3.6.3.33, 3.6.3.34, 3.6.3.35, 3.6.3.36, 3.6.3.37, 3.6.3.38, 3.6.3.39, 3.6.3.40, 3.6.3.41, 3.6.3.42, 3.6.3.43, 3.6.3.44, 3.6.3.46, 3.6.3.47, 3.6.3.48, 3.6.3.49, 3.6.3.50, 3.6.3.51, 3.6.3.52, 3.6.3.53, 3.6.4.1, 3.6.4.2, 3.6.4.3, 3.6.4.4, 3.6.4.5, 3.6.4.6, 3.6.4.7, 3.6.4.8, 3.6.4.9, 3.6.4.10, 3.6.4.11, 3.6.1.-
   H2O + ATP -> ADP + Phosphate + H+  (cytosol)

2. ATP pyrophosphate-lyase (cyclizing) (rxn00065), EC 4.6.1.1
   ATP -> PPi + cAMP  (cytosol)

3. ATP:AMP phosphotransferase (rxn00097), EC 2.7.4.3
   ATP + AMP <-> 2 ADP  (cytosol)

4. Urea amidohydrolase (rxn00101), EC 3.5.1.5
   H2O + 2 H+ + Urea -> CO2 + 2 NH3  (cytosol)

5. Adenosine 5'-monophosphate phosphohydrolase (rxn00132), EC 3.1.3.5, 3.1.3.5
   H2O + AMP -> Phosphate + H+ + Adenosine  (cytosol)

6. ATP:adenosine 5'-phosphotransferase (rxn00134), EC 2.7.1.20, 2.7.1.74
   ATP + Adenosine -> ADP + AMP  (cytosol)

7. Adenosine:orthophosphate ribosyltransferase (rxn01138), EC 2.4.2.1
   Phosphate + H+ + Adenosine <-> Adenine + Ribose 1-phosphate  (cytosol)

8. AMP:pyrophosphate phosphoribosyltransferase (rxn00139), EC 2.4.2.7, 2.4.2.8
   PRPP + Adenine -> PPi + AMP  (cytosol)

9. Deoxyadenosine:orthophosphate ribosyltransferase (rxn01859), EC 2.4.2.1, 2.4.2.4
   Phosphate + H+ + Deoxyadenosine <-> Adenine + deoxyribose-1-phosphate  (cytosol)

10. Deoxyguanosine:orthophosphate ribosyltransferase (rxn01446), EC 2.4.2.1, 2.4.2.4
   Phosphate + H+ + Deoxyguanosine <-> Guanine + deoxyribose-1-phosphate  (cytosol)

11. GMP:pyrophosphate phosphoribosyltransferase (rxn00915), EC 2.4.2.7, 2.4.2.8, 2.4.2.22
   PRPP + Guanine -> PPi + GMP  (cytosol)

12. ATP:(d)GMP phosphotransferase (rxn00239), EC 2.7.4.8
   ATP + GMP <-> ADP + GDP  (cytosol)

13. Guanosine 5'-monophosphate phosphohydrolase (rxn00913), EC 3.1.3.5, 3.1.3.5
   H2O + GMP -> Phosphate + H+ + Guanosine  (cytosol)

14. guanosine:orthophosphate ribosyltransferase (rxn01548), EC 2.4.2.1, 2.4.2.15
   Phosphate + H+ + Guanosine <-> Guanine + Ribose 1-phosphate  (cytosol)

15. inosine:orthophosphate ribosyltransferase (rxn01358), EC 2.4.2.1, 2.4.2.15
   Phosphate + H+ + Inosine <-> HYXN + Ribose 1-phosphate  (cytosol)

16. IMP:pyrophosphate phosphoribosyltransferase (rxn00836), EC 2.4.2.8
   PRPP + HYXN -> PPi + IMP  (cytosol)

17. Inosine 5'-monophosphate phosphohydrolase (rxn00831), EC 3.1.3.5, 3.1.3.5
   H2O + IMP -> Phosphate + H+ + Inosine  (cytosol)

18. IMP 1,2-hydrolase (decyclizing) (rxn00832), EC 3.5.4.10
   H2O + IMP <-> FAICAR  (cytosol)

19. IMP:NAD+ oxidoreductase (rxn00834), EC 1.1.1.205
   H2O + NAD + IMP <-> NADH + H+ + XMP  (cytosol)

20. Xanthosine-5'-phosphate:ammonia ligase (AMP-forming) (rxn00916), EC 6.3.4.1, 6.3.5.2
   ATP + NH3 + XMP <-> PPi + AMP + H+ + GMP  (cytosol)

21. Xanthosine-5'-phosphate:L-glutamine amido-ligase (AMP-forming) (rxn00917), EC 6.3.5.2
   H2O + ATP + L-Glutamine + XMP -> PPi + AMP + L-Glutamate + H+ + GMP  (cytosol)

22. Xanthosine 5'-phosphate phosphohydrolase (rxn01961), EC 3.1.3.5, 3.1.3.5
   H2O + XMP -> Phosphate + H+ + Xanthosine  (cytosol)

23. Xanthosine:orthophosphate ribosyltransferase (rxn01649), EC 2.4.2.1
   Phosphate + H+ + Xanthosine <-> XAN + Ribose 1-phosphate  (cytosol)

24. XMP:pyrophosphate phosphoribosyltransferase (rxn01544), EC 2.4.2.22, 2.4.2.8
   PRPP + XAN -> PPi + XMP  (cytosol)

25. IMP:L-aspartate ligase (GDP-forming) (rxn00838), EC 6.3.4.4
   GTP + L-Aspartate + IMP <-> Phosphate + GDP + 2 H+ + Adenylosuccinate  (cytosol)

26. N6-(1,2-Dicarboxyethyl)AMP AMP-lyase (rxn00800), EC 4.3.2.2
   Adenylosuccinate <-> AMP + Fumarate  (cytosol)

27. 1-(5'-Phosphoribosyl)-5-amino-4-(N-succinocarboxamide)-imidazole (rxn03136), EC 4.3.2.2
   SAICAR <-> Fumarate + AICAR  (cytosol)

28. 10-Formyltetrahydrofolate:5'-phosphoribosyl-5-amino-4- (rxn03137), EC 2.1.2.3
   10-Formyltetrahydrofolate + AICAR -> Tetrahydrofolate + FAICAR  (cytosol)

29. Deoxyinosine:orthophosphate ribosyltransferase (rxn01985), EC 2.4.2.1, 2.4.2.4
   Phosphate + H+ + Deoxyinosine <-> HYXN + deoxyribose-1-phosphate  (cytosol)

30. P1,P4-Bis(5'-adenosyl) tetraphosphate nucleotidohydrolase (rxn00133), EC 3.6.1.17
   H2O + AppppA -> ATP + AMP  (cytosol)

31. Guanosine 5'-triphosphate pyrophosphohydrolase (rxn00301), EC 3.6.1.8, 3.6.1.19
   H2O + GTP -> PPi + GMP  (cytosol)

32. ATP:GTP 3'-pyrophosphotransferase (rxn00303), EC 2.7.6.5
   ATP + GTP -> AMP + Guanosine 5'-triphosphate,3'-diphosphate  (cytosol)

33. GTP:pyruvate O2-phosphotransferase (rxn00304), EC 2.7.1.40
   GDP + Phosphoenolpyruvate -> Pyruvate + GTP  (cytosol)

34. GTP pyrophosphate-lyase (cyclizing) (rxn00307), EC 4.6.1.1, 4.6.1.2
   GTP -> PPi + cGMP  (cytosol)

35. Inosine 5'-triphosphate pyrophosphohydrolase (rxn00514), EC 3.6.1.8, 3.6.1.19
   H2O + ITP -> PPi + IMP  (cytosol)

36. ADPribose ribophosphohydrolase (rxn00775), EC 3.6.1.13
   H2O + ADPribose -> AMP + ribose-5-phosphate  (cytosol)

37. 5-Phosphoribosylamine:pyrophosphate phosphoribosyltransferase (rxn00790), EC 2.4.2.14
   H2O + L-Glutamine + PRPP -> PPi + L-Glutamate + 5-Phosphoribosylamine  (cytosol)

38. 5-Phospho-D-ribosylamine:glycine ligase (ADP-forming) (rxn02895), EC 6.3.4.13
   ATP + Glycine + 5-Phosphoribosylamine -> ADP + Phosphate + H+ + GAR  (cytosol)

39. 10-Formyltetrahydrofolate:5'-phosphoribosylglycinamide (rxn03004), EC 2.1.2.2
   10-Formyltetrahydrofolate + GAR -> H+ + Tetrahydrofolate + N-Formyl-GAR  (cytosol)

40. 5'-Phosphoribosylformylglycinamide:L-glutamine amido-ligase (rxn03084), EC 6.3.5.3
   H2O + ATP + L-Glutamine + N-Formyl-GAR -> ADP + Phosphate + L-Glutamate + H+ + 5'-Phosphoribosylformylglycinamidine  (cytosol)

41. 2-(Formamido)-N1-(5-phosphoribosyl)acetamidine cyclo-ligase (rxn02937), EC 6.3.3.1
   ATP + 5'-Phosphoribosylformylglycinamidine <-> ADP + Phosphate + H+ + AIR  (cytosol)

42. 5-amino-1-(5-phospho-D-ribosyl)imidazole:carbon-dioxide ligase (rxn05114), EC 6.3.4.18
   ATP + H2CO3 + AIR -> ADP + Phosphate + 2 H+ + 5-phosphoribosyl-5-carboxyaminoimidazole  (cytosol)

43. XTP pyrophosphohydrolase (rxn01962), EC 3.6.1.19
   H2O + XTP -> PPi + XMP  (cytosol)

44. 2'-Deoxyinosine-5'-triphosphate pyrophosphohydrolase (rxn02518), EC 3.6.1.19
   H2O + dITP -> PPi + dIMP  (cytosol)

45. 2',3'-Cyclic AMP 3'-nucleotidohydrolase (rxn02521), EC 3.1.4.16
   H2O + 2',3'-Cyclic AMP -> 3'-AMP  (cytosol)

46. 3'-Adenosine monophosphate phosphohydrolase (rxn01139), EC 3.1.3.6
   H2O + 3'-AMP -> Phosphate + H+ + Adenosine  (cytosol)

47. 1-(5'-Phosphoribosyl)-5-amino-4-imidazolecarboxamide:pyrophosphate (rxn03039), EC 2.4.2.7
   PRPP + 5-Amino-4-imidazolecarboxyamide -> PPi + AICAR  (cytosol)

48. 1-(5-Phosphoribosyl)-5-amino-4-carboxyimidazole:L-aspartate ligase (rxn03147), EC 6.3.2.6
   ATP + L-Aspartate + 5'-Phosphoribosyl-4-carboxy-5-aminoimidazole -> ADP + Phosphate + 2 H+ + SAICAR  (cytosol)

49. 2',3'-Cyclic GMP 3'-nucleotidohydrolase (rxn03483), EC 3.1.4.16
   H2O + 2',3'-Cyclic GMP -> Gp  (cytosol)

50. Guanosine 3'-phosphate phosphohydrolase (rxn01549), EC 3.1.3.6
   H2O + Gp -> Phosphate + H+ + Guanosine  (cytosol)

51. 5-carboxyamino-1-(5-phospho-D-ribosyl)imidazole carboxymutase (rxn05115), EC 5.4.99.18
   5'-Phosphoribosyl-4-carboxy-5-aminoimidazole -> H+ + 5-phosphoribosyl-5-carboxyaminoimidazole  (cytosol)

52. Ribonucleotide reductase: GDP (rxn05233), EC 1.17.4.1
   GDP + trdrd -> H2O + dGDP + trdox  (cytosol)

53. dATP:pyruvate O2-phosphotransferase (rxn01354), EC 2.7.1.40
   Phosphoenolpyruvate + dGDP -> Pyruvate + dGTP  (cytosol)

54. 2'-Deoxyguanosine 5'-triphosphate pyrophosphohydrolase (rxn01351), EC 3.6.1.19
   H2O + dGTP -> PPi + dGMP  (cytosol)

55. 2'-Deoxyguanosine 5'-monophosphate phosphohydrolase (rxn01445), EC 3.1.3.5, 3.1.3.5
   H2O + dGMP -> Phosphate + H+ + Deoxyguanosine  (cytosol)

56. dGTP triphosphohydrolase (rxn01352), EC 3.1.5.1
   H+ + Deoxyguanosine + Triphosphate -> H2O + dGTP  (cytosol)

57. ATP:(d)GMP phosphotransferase (rxn01509), EC 2.7.4.12, 2.7.4.8
   ATP + dGMP <-> ADP + dGDP  (cytosol)

58. Ribonucleotide reductase: GTP (rxn05234), EC 1.17.4.2
   GTP + trdrd -> H2O + dGTP + trdox  (cytosol)